Fatty acid oxidation in Homo sapiens (part 2 of 3)
Subsystem of mitomodels (opencobra/cobratoolbox), a genome-scale metabolic model of Homo sapiens. It holds 338 reactions and 43 genes.

117. transport into the mitochondria (carnitine) (ARACHCRNt)
   arachidyl carnitine [cytosol] -> arachidyl carnitine [mitochondrion]
   Genes: SLC25A20

118. carnitine transferase (ARACHCPT2)
   CoA + arachidyl carnitine -> L-Carnitine + arachidyl coenzyme A  (mitochondrion)
   Genes: CPT2

119. Beta oxidation of long chain fatty acid (FAOXC200180m), EC 4.2.1.74
   H2O + CoA + NAD+ + FAD + arachidyl coenzyme A -> H+ + NADH + Acetyl-CoA + FADH2 + Stearoyl-CoA (n-C18:0CoA)  (mitochondrion)
   Genes: (ACADS) or (ACADM)
   Note: c20:0 -> c18:0 4 step FAO lumped also includes EC 1.1.1.35, 1.1.1.211, 1.3.3.6, 4.2.1.17, 4.2.1.74 NJ

120. Beta oxidation of long chain fatty acid (FAOXC180), EC 1.3.99.3
   H2O + CoA + NAD+ + FAD + Stearoyl-CoA (n-C18:0CoA) -> H+ + NADH + Acetyl-CoA + FADH2 + Palmitoyl-CoA (n-C16:0CoA)  (mitochondrion)
   Genes: (ACADM) or (ACADM) or (ACADS) or (ACADS)
   Evidence: PMID 2565344, 3035565
   Note: TV Other enzymes: 1.3.3.6, 4.2.1.74, 4.2.1.17, 1.1.1.35, 1.1.1.211

121. Beta oxidation of long chain fatty acid (FAOXC160), EC 1.3.99.3
   7 H2O + 7 CoA + 7 NAD+ + 7 FAD + Palmitoyl-CoA (n-C16:0CoA) -> 7 H+ + 7 NADH + 8 Acetyl-CoA + 7 FADH2  (mitochondrion)
   Genes: (ACADM) or (ACADS)
   Evidence: PMID 2565344, 3035565
   Note: TV Other enzymes: 1.3.3.6, 4.2.1.74, 4.2.1.17, 1.1.1.35, 1.1.1.211

122. Beta oxidation of long chain fatty acid (FAOXC16080m), EC 4.2.1.74
   4 H2O + 4 CoA + 4 NAD+ + 4 FAD + Palmitoyl-CoA (n-C16:0CoA) -> 4 H+ + 4 NADH + 4 Acetyl-CoA + 4 FADH2 + Octanoyl-CoA (n-C8:0CoA)  (mitochondrion)
   Genes: (ACADS) or (ACADM)
   Note: _4 rounds of beta ox c16:0 -> c8:0, 4 step FAO lumped for 2 rounds  also includes EC 1.1.1.35, 1.1.1.211, 1.3.3.6, 4.2.1.17, 4.2.1.74 NJ

123. trans-Hexadec-2-enoyl-CoA reductase Fatty acid elongation in mitochondria EC:1.3.1.38 (r0309)
   NADP+ + Palmitoyl-CoA (n-C16:0CoA) <-> H+ + NADPH + trans-Hexadec-2-enoyl-CoA  (mitochondrion)
   Genes: (PECR) or (MECR)
   Evidence: PMID 12654921

124. Beta oxidation  fatty acid (FAOXC161802m), EC 4.2.1.74
   4 H2O + 4 CoA + 4 NAD+ + 3 FAD + trans-Hexadec-2-enoyl-CoA -> 4 H+ + 4 NADH + 4 Acetyl-CoA + 3 FADH2 + Octanoyl-CoA (n-C8:0CoA)  (mitochondrion)
   Genes: (ACADM) or (ACADS)
   Note: _4 rounds of beta ox, 1 loss of degree of unsat -> only 3 fad oxidized c16:1 -> c8:0 4 step FAO lumped for 2 rounds  also includes EC 1.1.1.35, 1.1.1.211, 1.3.3.6, 4.2.1.17, 4.2.1.74 NJ

125. Palmitoyl-CoA:oxygen 2-oxidoreductase Fatty acid metabolism EC:1.3.3.6 EC:1.3.99.3 (r0310)
   Palmitoyl-CoA (n-C16:0CoA) + ubiquinone-10 -> trans-Hexadec-2-enoyl-CoA + Ubiquinol-10  (mitochondrion)
   Genes: ACADVL or ACOX3 or ACADL or ACADM or ACOX1
   Evidence: PMID 17603022, 1774065, 3597357, 6240978, 7876265

126. fatty acid beta oxidation(C16-->C14)m (FAOXC16C14m)
   H2O + CoA + NAD+ + FAD + Palmitoyl-CoA (n-C16:0CoA) -> H+ + NADH + Acetyl-CoA + FADH2 + Tetradecanoyl-CoA (n-C14:0CoA)  (mitochondrion)
   Genes: ACADVL and HADHA and HADHB
   Evidence: PMID 20195903, 20490924
   Note: mitochondrial beta oxidation

127. Beta oxidation of long chain fatty acid (FAOXC140), EC 1.3.99.3
   6 H2O + 6 CoA + 6 NAD+ + 6 FAD + Tetradecanoyl-CoA (n-C14:0CoA) -> 6 H+ + 6 NADH + 7 Acetyl-CoA + 6 FADH2  (mitochondrion)
   Genes: (ACADS) or (ACADM)
   Evidence: PMID 2565344
   Note: TV Other enzymes: 1.3.3.6, 4.2.1.74, 4.2.1.17, 1.1.1.35, 1.1.1.211

128. trans-Tetradec-2-enoyl-CoA reductase Fatty acid elongation in mitochondria EC:1.3.1.38 (r0652)
   NADP+ + Tetradecanoyl-CoA (n-C14:0CoA) <-> H+ + NADPH + trans-tetradec-2-enoyl-CoA(4-)  (mitochondrion)
   Genes: (PECR) or (MECR)
   Evidence: PMID 12654921

129. (S)-3-Hydroxytetradecanoyl-CoA hydro-lyase Fatty acid elongation in mitochondria / Fatty acid metabolism EC:4.2.1.17 (r0720)
   H2O + trans-tetradec-2-enoyl-CoA(4-) -> (S)-3-Hydroxytetradecanoyl-CoA  (mitochondrion)
   Genes: HADHA and EHHADH and ECHS1
   Evidence: PMID 8012501, 8188243

130. (S)-3-Hydroxytetradecanoyl-CoA:NAD+ oxidoreductase Fatty acid elongation in mitochondria / Fatty acid metabolism EC:1.1.1.35 EC:1.1.1.211 (r0718)
   NAD+ + (S)-3-Hydroxytetradecanoyl-CoA -> H+ + NADH + 3-Oxotetradecanoyl-CoA  (mitochondrion)
   Genes: HADHA and EHHADH and HADH
   Evidence: PMID 10231530, 10329704, 1550553, 1651711, 7150615, 8188243, 8687463, 9553139

131. Lauroyl-CoA:acetyl-CoA C-acyltransferase Fatty acid elongation in mitochondria / Fatty acid metabolism EC:2.3.1.16 (r0639)
   CoA + 3-Oxotetradecanoyl-CoA -> Acetyl-CoA + Dodecanoyl-CoA (n-C12:0CoA)  (mitochondrion)
   Genes: HADHB and (ACAA2 or ACAA1)
   Evidence: PMID 1121274, 1679347, 3194209, 6378901, 8241273

132. trans-Dodec-2-enoyl-CoA reductase Fatty acid elongation in mitochondria EC:1.3.1.38 (r0638)
   NADP+ + Dodecanoyl-CoA (n-C12:0CoA) <-> H+ + NADPH + trans-Dodec-2-enoyl-CoA  (mitochondrion)
   Genes: (PECR) or (MECR)
   Evidence: PMID 12654921

133. dodecenoyl-Coenzyme A delta isomerase (DCIm), EC 5.3.3.8
   trans-Dodec-2-enoyl-CoA <-> cis-dodec-3-enoyl-CoA(4-)  (mitochondrion)
   Genes: (ECI1) or (ECI2)
   Evidence: PMID 15351645

134. (S)-3-Hydroxydodecanoyl-CoA hydro-lyase Fatty acid elongation in mitochondria / Fatty acid metabolism EC:4.2.1.17 (r0660)
   (S)-3-Hydroxydodecanoyl-CoA <-> H2O + trans-Dodec-2-enoyl-CoA  (mitochondrion)
   Genes: HADHA and EHHADH and ECHS1
   Evidence: PMID 8012501, 8188243

135. EC:1.3.3.6 (r1447)
   ubiquinone-10 + Dodecanoyl-CoA (n-C12:0CoA) -> Ubiquinol-10 + trans-Dodec-2-enoyl-CoA  (mitochondrion)
   Genes: ACOX3 or ACOX1
   Evidence: PMID 17603022, 1774065, 3597357, 6240978, 7876265

136. fatty acid beta oxidation(C12-->C10)m (FAOXC12C10m)
   H2O + CoA + NAD+ + FAD + Dodecanoyl-CoA (n-C12:0CoA) -> H+ + NADH + Acetyl-CoA + FADH2 + Decanoyl-CoA (n-C10:0CoA)  (mitochondrion)
   Genes: ACADM and ECHS1 and HADH and ACAA2
   Evidence: PMID 20195903, 20490924
   Note: mitochondrial beta oxidation.

137. EC:1.3.3.6 (r1451)
   ubiquinone-10 + Decanoyl-CoA (n-C10:0CoA) -> Ubiquinol-10 + trans-Dec-2-enoyl-CoA  (mitochondrion)
   Genes: ACOX3 or ACOX1
   Evidence: PMID 17603022, 1774065, 3597357, 6240978, 7876265

138. fatty acid beta oxidation(C10-->OHC10)m (FAOXC10C10OHm)
   H2O + FAD + Decanoyl-CoA (n-C10:0CoA) -> FADH2 + (S)-3-Hydroxydecanoyl-CoA  (mitochondrion)
   Genes: ACADM and ECHS1
   Evidence: PMID 1730577, 1912723, 7318031

139. transport of (S)-3-Hydroxydecanoyl-CoA from mitochondria into the cytosol (HDCACBP)
   (S)-3-Hydroxydecanoyl-CoA [mitochondrion] <-> (S)-3-Hydroxydecanoyl-CoA [cytosol]
   Genes: DBI
   Evidence: PMID 20511713, 11859412, 16908521, 8001684
   Note: acyl coA binding protein is localized in cytosol, nucelus, golgi, E.R., mitochondrial inter memebrane space. In mitochondria its released when the integrity of the organelle is compromised. It has wide role in lipid metabolism, also acts as a coA transporter between different cellular compartments. can transport accumulated acyl coAs from cutosol into mitochondria for beta oxidation or into cytosol for either transport into other compartemnts or for elliciting signalling cascades.

140. fatty acid beta oxidation(C10-->C8)m (FAOXC10C8m)
   H2O + CoA + NAD+ + FAD + Decanoyl-CoA (n-C10:0CoA) -> H+ + NADH + Acetyl-CoA + FADH2 + Octanoyl-CoA (n-C8:0CoA)  (mitochondrion)
   Genes: ACADM and ECHS1 and HADH and ACAA2
   Evidence: PMID 20195903, 20490924
   Note: mitochondrial beta oxidation.

141. fatty acid beta oxidation(C12-->OHC12)m (FAOXC12C12OHm)
   H2O + FAD + Dodecanoyl-CoA (n-C12:0CoA) -> FADH2 + (S)-3-Hydroxydodecanoyl-CoA  (mitochondrion)
   Genes: ACADM and ECHS1
   Evidence: PMID 1730577

142. transport of (S)-3-Hydroxydodecanoyl-CoA from mitochondria into the cytosol (HDDACBP)
   (S)-3-Hydroxydodecanoyl-CoA [mitochondrion] <-> (S)-3-Hydroxydodecanoyl-CoA [cytosol]
   Genes: DBI
   Evidence: PMID 20511713, 11859412, 16908521, 8001684
   Note: acyl coA binding protein is localized in cytosol, nucelus, golgi, E.R., mitochondrial inter memebrane space. In mitochondria its released when the integrity of the organelle is compromised. It has wide role in lipid metabolism, also acts as a coA transporter between different cellular compartments. can transport accumulated acyl coAs from cutosol into mitochondria for beta oxidation or into cytosol for either transport into other compartemnts or for elliciting signalling cascades.

143. EC:1.3.3.6 (r1449)
   ubiquinone-10 + Tetradecanoyl-CoA (n-C14:0CoA) -> Ubiquinol-10 + trans-tetradec-2-enoyl-CoA(4-)  (mitochondrion)
   Genes: ACOX3 or ACOX1
   Evidence: PMID 17603022, 1774065, 3597357, 6240978, 7876265

144. fatty acid beta oxidation(C14-->C12)m (FAOXC14C12m)
   H2O + CoA + NAD+ + FAD + Tetradecanoyl-CoA (n-C14:0CoA) -> H+ + NADH + Acetyl-CoA + FADH2 + Dodecanoyl-CoA (n-C12:0CoA)  (mitochondrion)
   Genes: ACADVL and HADHA and HADHB
   Evidence: PMID 20195903, 20490924
   Note: mitochondrial beta oxidation.

145. fatty acid beta oxidation(C14-->C14OH)m (FAOXC14C14OHm)
   H2O + FAD + Tetradecanoyl-CoA (n-C14:0CoA) -> FADH2 + (S)-3-Hydroxytetradecanoyl-CoA  (mitochondrion)
   Genes: ACADVL and HADHA
   Evidence: PMID 11427448

146. transport of (S)-3-Hydroxytetradecanoyl-CoA from mitochondria into the cytosol (HTDCACBP)
   (S)-3-Hydroxytetradecanoyl-CoA [mitochondrion] <-> (S)-3-Hydroxytetradecanoyl-CoA [cytosol]
   Genes: DBI
   Evidence: PMID 20511713, 11859412, 16908521, 8001684
   Note: acyl coA binding protein is localized in cytosol, nucelus, golgi, E.R., mitochondrial inter memebrane space. In mitochondria its released when the integrity of the organelle is compromised. It has wide role in lipid metabolism, also acts as a coA transporter between different cellular compartments. can transport accumulated acyl coAs from cutosol into mitochondria for beta oxidation or into cytosol for either transport into other compartemnts or for elliciting signalling cascades.

147. fatty acid beta oxidation(C16-->C16OH)m (FAOXC16C16OHm)
   H2O + FAD + Palmitoyl-CoA (n-C16:0CoA) -> FADH2 + 3-hydroxyhexadecanoylcoa  (mitochondrion)
   Genes: ACADVL and HADHA
   Evidence: PMID 9510849

148. transport of 3-hydroxyhexadecanoylcoa from mitochondria into the cytosol (HDECAACBP)
   3-hydroxyhexadecanoylcoa [mitochondrion] <-> 3-hydroxyhexadecanoylcoa [cytosol]
   Genes: DBI
   Evidence: PMID 20511713, 11859412, 16908521, 8001684
   Note: acyl coA binding protein is localized in cytosol, nucelus, golgi, E.R., mitochondrial inter memebrane space. In mitochondria its released when the integrity of the organelle is compromised. It has wide role in lipid metabolism, also acts as a coA transporter between different cellular compartments. can transport accumulated acyl coAs from cutosol into mitochondria for beta oxidation or into cytosol for either transport into other compartemnts or for elliciting signalling cascades.

149. fatty acid beta oxidation(C18-->C18OH)m (FAOXC18C18OHm)
   H2O + FAD + Stearoyl-CoA (n-C18:0CoA) -> FADH2 + (S)-3-Hydroxyoctadecanoyl-CoA  (mitochondrion)
   Genes: ACADVL and HADHA
   Evidence: PMID 11751554

150. transport of (S)-3-Hydroxyoctadecanoyl-CoA from mitochondria into the cytosol (HOCDACBP)
   (S)-3-Hydroxyoctadecanoyl-CoA [mitochondrion] <-> (S)-3-Hydroxyoctadecanoyl-CoA [cytosol]
   Genes: DBI
   Evidence: PMID 20511713, 11859412, 16908521, 8001684
   Note: acyl coA binding protein is localized in cytosol, nucelus, golgi, E.R., mitochondrial inter memebrane space. In mitochondria its released when the integrity of the organelle is compromised. It has wide role in lipid metabolism, also acts as a coA transporter between different cellular compartments. can transport accumulated acyl coAs from cutosol into mitochondria for beta oxidation or into cytosol for either transport into other compartemnts or for elliciting signalling cascades.

151. C160 transport into the mitochondria (C160CRNt)
   L-palmitoylcarnitine [cytosol] -> L-palmitoylcarnitine [mitochondrion]
   Genes: SLC25A20
   Evidence: PMID 14598172

152. C160 transport into the mitochondria (C160CPT2), EC 2.3.1.21
   CoA + L-palmitoylcarnitine -> L-Carnitine + Palmitoyl-CoA (n-C16:0CoA)  (mitochondrion)
   Genes: (CPT2) or (CPT1A)
   Evidence: PMID 1528846, 1988962

153. C161 transport into the mitochondria (C161CRN2t)
   trans-Hexadec-2-enoyl carnitine [cytosol] -> trans-Hexadec-2-enoyl carnitine [mitochondrion]
   Genes: SLC25A20

154. C161 transport into the mitochondria (C161CPT22), EC 2.3.1.21
   CoA + trans-Hexadec-2-enoyl carnitine -> L-Carnitine + trans-Hexadec-2-enoyl-CoA  (mitochondrion)
   Genes: CPT2

155. C161 transport into the mitochondria (C161CRNt)
   Hexadecenoyl carnitine [cytosol] -> Hexadecenoyl carnitine [mitochondrion]
   Genes: SLC25A20

156. transport of Hexadecenoyl-CoA into mitochondrial matrix (C161CPT2)
   CoA + Hexadecenoyl carnitine -> L-Carnitine + Hexadecenoyl-CoA (n-C16:1CoA)  (mitochondrion)
   Genes: CPT2

157. C180 transport into the mitochondria (C180CRNt)
   stearoylcarnitine [cytosol] -> stearoylcarnitine [mitochondrion]
   Genes: SLC25A20
   Evidence: PMID 14598172

158. carnitine O-stearoyl transferase (C180CPT2), EC 2.3.1.21
   CoA + stearoylcarnitine -> L-Carnitine + Stearoyl-CoA (n-C18:0CoA)  (mitochondrion)
   Genes: CPT2
   Evidence: PMID 1528846, 1988962

159. C181 transport into the mitochondria (C181CRNt)
   octadecenoyl carnitine [cytosol] -> octadecenoyl carnitine [mitochondrion]
   Genes: SLC25A20
   Evidence: PMID 14598172

160. transport of Octadecenoyl-CoA into mitochondrial matrix (C181CPT2)
   CoA + octadecenoyl carnitine -> L-Carnitine + Octadecenoyl-CoA (n-C18:1CoA)  (mitochondrion)
   Genes: CPT2
   Evidence: PMID 1528846, 1988962

161. Beta oxidation  fatty acid (FAOXC1811603m), EC 4.2.1.74
   5 H2O + 5 CoA + 5 NAD+ + 4 FAD + Octadecenoyl-CoA (n-C18:1CoA) -> 5 H+ + 5 NADH + 5 Acetyl-CoA + 4 FADH2 + Octanoyl-CoA (n-C8:0CoA)  (mitochondrion)
   Genes: (ACADM) or (ACADS)
   Note: _5 rounds of beta ox, 1 loss of degree of unsat -> 4 fad oxidized c18:1 -> c8:0 4 step FAO lumped for 2 rounds  also includes EC 1.1.1.35, 1.1.1.211, 1.3.3.6, 4.2.1.17, 4.2.1.74 NJ

162. long-chain-acyl-CoA dehydrogenase EC:1.3.99.13 (r1472), EC 2.3.1.86
   FAD + Octadecenoyl-CoA (n-C18:1CoA) -> FADH2 + trans,cis-octadeca-2,9-dienoyl-CoA  (mitochondrion)
   Genes: ACADL Closed in the default model.

163. EC:4.2.1.17 (r1474), EC 2.3.1.86
   H2O + trans,cis-octadeca-2,9-dienoyl-CoA -> (S)-3-hydroxyoleyleoyl-CoA  (mitochondrion)
   Genes: HADHA and EHHADH and ECHS1 Closed in the default model.

164. EC:1.1.1.35 (r1477), EC 2.3.1.86
   NAD+ + (S)-3-hydroxyoleyleoyl-CoA -> NADH + 3-oxooleoyl-CoA  (mitochondrion)
   Genes: (HSD17B10 or HADH) and EHHADH and HSD17B4 Closed in the default model.

165. EC:2.3.1.16 (r1481), EC 2.3.1.86
   CoA + 3-oxooleoyl-CoA -> Acetyl-CoA + palmitoleyl-CoA(4-)  (mitochondrion)
   Genes: HADHB and (ACAA2 or ACAA1) Closed in the default model.

166. RE2912 (RE2912M), EC 6.2.1.3
   CoA + ATP + Hexadecenoate (n-C16:1) <-> AMP + Diphosphate + palmitoleyl-CoA(4-)  (mitochondrion)
   Genes: (ACSL4) or (ACSL3) or (ACSL1) or (ACSL5) or (ACSL6)
   Evidence: PMID 10479480, 9784915

167. RE2913 (RE2913M), EC 1.3.99.3
   FAD + palmitoleyl-CoA(4-) <-> FADH2 + trans,cis-hexadeca-2,9-dienoyl-CoA  (mitochondrion)
   Genes: (ACADM) or (ACADL) or (ACADSB) or (ACOX1)
   Evidence: PMID 1047780, 11135616, 8973539

168. RE2919 (RE2919M), EC 4.2.1.17
   H2O + trans,cis-hexadeca-2,9-dienoyl-CoA <-> (S)-3-hydroxypalmitoleoyl-CoA  (mitochondrion)
   Genes: (ECHS1) or (HADHA) or (EHHADH) or (HADHB)
   Evidence: PMID 10407780, 7923814, 9568246, 9920399

169. RE2908 (RE2908M), EC 1.1.1.35
   NAD+ + (S)-3-hydroxypalmitoleoyl-CoA <-> H+ + NADH + 3-oxopalmitoleoyl-CoA  (mitochondrion)
   Genes: (HADHA) or (HSD17B4) or (EHHADH) or (HADH) or (HSD17B10) or (HADHB)
   Evidence: PMID 11427448, 7923814, 8319713, 9920399

170. arachidonic acid transport into the mitochondria (C204CRNt)
   C20:4 carnitine [cytosol] -> C20:4 carnitine [mitochondrion]
   Genes: SLC25A20
   Evidence: PMID 14598172
   Note: TDV C20:4 transport

171. arachidonic acid transport into the mitochondria (C204CPT2)
   CoA + C20:4 carnitine -> L-Carnitine + arachidonoyl-CoA(4-)  (mitochondrion)
   Genes: CPT2
   Evidence: PMID 1528846, 1988962
   Note: TDV C20:4 transport

172. C226 transport into the mitochondria (C226CRNt)
   cervonyl carnitine [cytosol] -> cervonyl carnitine [mitochondrion]
   Evidence: PMID 14598172

173. C226 transport into the mitochondria (C226CPT2)
   CoA + cervonyl carnitine -> L-Carnitine + cervonyl coenzyme A  (mitochondrion)
   Genes: CPT2
   Evidence: PMID 11274214, 1528846, 1988962

174. Beta oxidation of long chain fatty acid (FAOXC226), EC 1.3.99.3
   10 H2O + 10 CoA + 10 NAD+ + 4 FAD + cervonyl coenzyme A -> 10 H+ + 10 NADH + 11 Acetyl-CoA + 4 FADH2  (mitochondrion)
   Genes: (ACADS) or (ACADM)
   Evidence: PMID 2565344, 3035565
   Note: TV Other enzymes: 1.3.3.6, 4.2.1.74, 4.2.1.17, 1.1.1.35, 1.1.1.211

175. Beta oxidation of long chain fatty acid (FAOXC226205m), EC 4.2.1.74
   H2O + CoA + NAD+ + cervonyl coenzyme A -> H+ + NADH + Acetyl-CoA + timnodonyl coenzyme A  (mitochondrion)
   Genes: (ACADS) or (ACADM)
   Evidence: PMID 2565344, 3035565
   Note: _1 round of beta-oxidation, loses degree of desat, so no fad peroxisomal (very long chain FA) c22:6,n-3 -> c20:5, n-3 4 step FAO lumped also includes EC 1.1.1.35, 1.1.1.211, 1.3.3.6, 4.2.1.17, 4.2.1.74 NJ

176. Beta oxidation of fatty acid (FAOXC2051843m), EC 4.2.1.74
   H2O + CoA + NAD+ + timnodonyl coenzyme A -> H+ + NADH + Acetyl-CoA + stearidonyl coenzyme A  (mitochondrion)
   Genes: (ACADM) or (ACADS)
   Note: _1 round beta ox, 1 degree loss of sat -> no fad oxidation peroxisomal (very long chain FA) c20:5,n-3 -> c18:4, n-3 - final '3' in abbreviation indicates omega3 FA 4 step FAO lumped for 2 rounds  also includes EC 1.1.1.35, 1.1.1.211, 1.3.3.6, 4.2.1.17, 4.2.1.74 NJ

177. Beta oxidation of fatty acid (FAOXC18480m), EC 4.2.1.74
   5 H2O + 5 CoA + 5 NAD+ + FAD + stearidonyl coenzyme A -> 5 H+ + 5 NADH + 5 Acetyl-CoA + FADH2 + Octanoyl-CoA (n-C8:0CoA)  (mitochondrion)
   Genes: (ACADM) or (ACADS)
   Note: _5 rounds of beta ox, 4 degrees loss of saturation -> only 1 fad oxidized to fadh2 peroxisomal (very long chain FA) c18:4,n-6 -> c8:0, 4 step FAO lumped for 2 rounds  also includes EC 1.1.1.35, 1.1.1.211, 1.3.3.6, 4.2.1.17, 4.2.1.74 NJ

178. fatty acid beta oxidation(C18:4-->C16:4)m (FAOXC184C164m)
   H2O + CoA + NAD+ + FAD + stearidonyl coenzyme A -> H+ + NADH + Acetyl-CoA + FADH2 + 4,7,10,13-hexadecatetraenoylcoa  (mitochondrion)
   Genes: ACADVL and HADHA and HADHB
   Evidence: PMID 20195903, 20490924

179. fatty acid beta oxidation(C16:4-->C16:5)m (FAOXC164C165m)
   FAD + 4,7,10,13-hexadecatetraenoylcoa -> FADH2 + 2,4,7,10,13-hexadecapentenoylcoa  (mitochondrion)
   Genes: ACADVL
   Note: acyl coA dehydrogenase

180. fatty acid beta oxidation (C16:5-->C16:4)m (FAOXC165C164m)
   H+ + NADPH + 2,4,7,10,13-hexadecapentenoylcoa -> NADP+ + 3,7,10,13-hexadecatetraenoylcoa  (mitochondrion)
   Genes: DECR1
   Evidence: PMID 7818482
   Note: 2,4-dienoyl coA reductase

181. isomerization(C16:4)m (FAOXC164m)
   3,7,10,13-hexadecatetraenoylcoa -> 2,7,10,13-hexadecatetraenoylcoa  (mitochondrion)
   Genes: ECI1
   Note: cis-delta3->trans-delta2 isomerase

182. fatty acid beta oxidation(C16:4-->C14:3)m (FAOXC164C143m)
   H2O + CoA + NAD+ + 2,7,10,13-hexadecatetraenoylcoa -> H+ + NADH + Acetyl-CoA + 5,8,11-tetradecatrienoylcoa  (mitochondrion)
   Genes: HADHA and HADHB
   Evidence: PMID 20195903, 20490924
   Note: beta oxidation

183. fatty acid beta oxidation(C14:3-->C12:3)m (FAOXC143C123m)
   H2O + CoA + NAD+ + FAD + 5,8,11-tetradecatrienoylcoa -> H+ + NADH + Acetyl-CoA + FADH2 + 3,6,9-dodecatrienoylcoa  (mitochondrion)
   Genes: ACADVL and HADHA and HADHB
   Evidence: PMID 20195903, 20490924

184. isomerization(C12:3)m (FAOXC123m)
   3,6,9-dodecatrienoylcoa -> 2,6,9-dodecatrienoylcoa  (mitochondrion)
   Genes: ECI1
   Note: cis-delta3->trans-delta2 isomerase

185. fatty acid beta oxidation(C12:3-->C10:2)m (FAOXC123C102m)
   H2O + CoA + NAD+ + 2,6,9-dodecatrienoylcoa -> H+ + NADH + Acetyl-CoA + 4,7-decadienoylcoa  (mitochondrion)
   Genes: ECHS1 and HADH and ACAA2
   Evidence: PMID 20195903, 20490924

186. fatty acid beta oxidation(C10:2-->C10:3)m (FAOXC102C103m)
   FAD + 4,7-decadienoylcoa -> FADH2 + 2,4,7-decatrienoylcoa  (mitochondrion)
   Genes: ACADM
   Evidence: PMID 15337167

187. fatty acid beta oxidation(C10:3-->C10:2)m (FAOXC103C102m)
   H+ + NADPH + 2,4,7-decatrienoylcoa -> NADP+ + 3,7-decadienoylcoa  (mitochondrion)
   Genes: DECR1
   Evidence: PMID 7818482
   Note: 2,4-dienoyl coA reductase

188. isomerization(C10:2)m (FAOXC102m)
   3,7-decadienoylcoa -> 2,7-decadienoylcoa  (mitochondrion)
   Genes: ECI1
   Note: cis-delta3->trans-delta2 isomerase

189. fatty acid beta oxidation(C10:2-->C8:1)m (FAOXC102C81m)
   H2O + CoA + NAD+ + 2,7-decadienoylcoa -> H+ + NADH + Acetyl-CoA + 5-octenoylcoa  (mitochondrion)
   Genes: ECHS1 and HADH and ACAA2
   Evidence: PMID 20195903, 20490924

190. fatty acid beta oxidation(C8:1-->C6:1)m (FAOXC81C61m)
   H2O + CoA + NAD+ + FAD + 5-octenoylcoa -> H+ + NADH + Acetyl-CoA + FADH2 + 3-hexenoylcoa  (mitochondrion)
   Genes: ACADM and ECHS1 and HADH and ACAA2
   Evidence: PMID 20195903, 20490924

191. isomerization(C6:1)m (FAOXC61m)
   3-hexenoylcoa -> trans-Hex-2-enoyl-CoA  (mitochondrion)
   Genes: ECI1
   Note: cis-delta3->trans-delta2 isomerase

192. fatty acid beta oxidation(C6:1-->C4:0)m (FAOXC61C4m)
   H2O + CoA + NAD+ + trans-Hex-2-enoyl-CoA -> H+ + NADH + Acetyl-CoA + Butanoyl-CoA  (mitochondrion)
   Genes: ECHS1 and HADH and ACAA2
   Evidence: PMID 20195903, 20490924

193. fatty acid beta oxidation(C22:6-->C22:7)m (FAOXC226C227m)
   FAD + cervonyl coenzyme A -> FADH2 + 2,4,7,10,13,16,19-docosaheptenoylcoa  (mitochondrion)
   Genes: ACADVL
   Note: acyl coA dehydrogenase

194. fatty acid beta oxidation(C22:7-->C22:6)m (FAOXC227C226m)
   H+ + NADPH + 2,4,7,10,13,16,19-docosaheptenoylcoa -> NADP+ + 3,7,10,13,16,19-docosahexenoylcoa  (mitochondrion)
   Genes: DECR1
   Evidence: PMID 7818482
   Note: 2,4-dienoyl coA reductase

195. isomerization(C22:6)m (FAOXC226m)
   3,7,10,13,16,19-docosahexenoylcoa -> 2,7,10,13,16,19-docosahexenoylcoa  (mitochondrion)
   Genes: ECI1
   Note: cis-delta3->trans-delta2 isomerase

196. fatty acid beta oxidation(C22:6-->C20:5)m (FAOXC226C205m)
   H2O + CoA + NAD+ + 2,7,10,13,16,19-docosahexenoylcoa -> H+ + NADH + Acetyl-CoA + 5,8,11,14,17-eicosapentenoylcoa  (mitochondrion)
   Genes: ACADVL and HADHA and HADHB
   Evidence: PMID 20195903, 20490924
   Note: one cycle of beta oxidation

197. fatty acid beta oxidation(C20:5-->C18:5)m (FAOXC205C185m)
   H2O + CoA + NAD+ + FAD + 5,8,11,14,17-eicosapentenoylcoa -> H+ + NADH + Acetyl-CoA + FADH2 + 3,6,9,12,15-octadecapentenoylcoa  (mitochondrion)
   Genes: ACADVL and HADHA and HADHB
   Evidence: PMID 20195903, 20490924
   Note: one cycle of beta oxidation

198. isomerization(C18:5)m (FAOXC185m)
   3,6,9,12,15-octadecapentenoylcoa -> 2,6,9,12,15-octadecapentenoylcoa  (mitochondrion)
   Genes: ECI1
   Note: cis-delta3->trans-delta2 isomerase

199. fatty acid beta oxidation(C18:5-->C16:4)m (FAOXC185C164m)
   H2O + CoA + NAD+ + 2,6,9,12,15-octadecapentenoylcoa -> H+ + NADH + Acetyl-CoA + 4,7,10,13-hexadecatetraenoylcoa  (mitochondrion)
   Genes: ACADVL and HADHA and HADHB
   Evidence: PMID 20195903, 20490924

200. transport into the mitochondria (carnitine) (CLPNDCRNt)
   clupanodonyl carnitine [cytosol] -> clupanodonyl carnitine [mitochondrion]
   Genes: SLC25A20

201. carnitine transferase (CLPNDCPT2)
   CoA + clupanodonyl carnitine -> L-Carnitine + clupanodonyl CoA  (mitochondrion)
   Genes: CPT2

202. transport into the mitochondria (carnitine) (DCSPTN1CRNt)
   docosa-4,7,10,13,16-pentaenoyl carnitine [cytosol] -> docosa-4,7,10,13,16-pentaenoyl carnitine [mitochondrion]
   Genes: SLC25A20

203. carnitine transferase (DCSPTN1CPT2)
   CoA + docosa-4,7,10,13,16-pentaenoyl carnitine -> L-Carnitine + docosa-4,7,10,13,16-pentaenoyl coenzyme A  (mitochondrion)
   Genes: CPT2

204. Beta oxidation of fatty acid (FAOXC2251836m), EC 4.2.1.74
   2 H2O + 2 CoA + 2 NAD+ + docosa-4,7,10,13,16-pentaenoyl coenzyme A -> 2 H+ + 2 NADH + 2 Acetyl-CoA + gamma-linolenoyl-CoA(4-)  (mitochondrion)
   Genes: (ACADM) or (ACADS)
   Note: _2 rounds of beta-ox, plus a loss of 2 degrees of desatuartion, so no fad is oxidized peroxisomal (very long chain FA) c22:5,n-6 -> c18:3, n-6 - final '6' in abbreviation indicates omega6 FA 4 step FAO lumped for 2 rounds  also includes EC 1.1.1.35, 1.1.1.211, 1.3.3.6, 4.2.1.17, 4.2.1.74 NJ

205. Beta oxidation of fatty acid (FAOXC183806m), EC 4.2.1.74
   2 O2 + 5 H2O + 5 CoA + 5 NAD+ + gamma-linolenoyl-CoA(4-) -> 5 H+ + 5 NADH + 5 Acetyl-CoA + 2 Hydrogen peroxide + Octanoyl-CoA (n-C8:0CoA)  (mitochondrion)
   Genes: (ACADM) or (ACADS)
   Note: _5 rounds of beta ox, 3 degrees loss of saturation -> only 2 fad oxidized to fadh2 - in peroxisome, no fad, 1ste set of beta-ox is by acyl-coa oxidase (passes electrons directly to o2 -> h2o2) peroxisomal (very long chain FA) c18:3,n-6 -> c8:0, 4 step FAO lumped for 2 rounds  also includes EC 1.1.1.35, 1.1.1.211, 1.3.3.6, 4.2.1.17, 4.2.1.74 NJ

206. fatty acid beta oxidation(C18:3-->C16:3)gm (FAOXC183C163Gm)
   H2O + CoA + NAD+ + FAD + gamma-linolenoyl-CoA(4-) -> H+ + NADH + Acetyl-CoA + FADH2 + 4,7,10-hexadecatrienoylcoa  (mitochondrion)
   Genes: ACADVL and HADHA and HADHB
   Evidence: PMID 20195903, 20490924

207. fatty acid beta oxidation(C16:3-->C16:4)gm (FAOXC163C164Gm)
   FAD + 4,7,10-hexadecatrienoylcoa -> FADH2 + 2,4,7,10-hexadecatetraenoylcoa  (mitochondrion)
   Genes: ACADVL

208. fatty acid beta oxidation(C16:4-->C16:3)gm (FAOXC164GC163m)
   H+ + NADPH + 2,4,7,10-hexadecatetraenoylcoa -> NADP+ + 3,7,10-hexadecatrienoylcoa  (mitochondrion)
   Genes: DECR1
   Evidence: PMID 7818482

209. isomerization(C16:3)gm (FAOXC163Gm)
   3,7,10-hexadecatrienoylcoa -> 2,7,10-hexadecatrienoylcoa  (mitochondrion)
   Genes: ECI1

210. fatty acid beta oxidation(C16:3-->C14:2)gm (FAOXC163GC142m)
   H2O + CoA + NAD+ + 2,7,10-hexadecatrienoylcoa -> H+ + NADH + Acetyl-CoA + 5,8-tetradecadienoylcoa  (mitochondrion)
   Genes: HADHA and HADHB
   Evidence: PMID 20195903, 20490924

211. fatty acid beta oxidation(C14:2-->C12:2)m (FAOXC142C122m)
   H2O + CoA + NAD+ + FAD + 5,8-tetradecadienoylcoa -> H+ + NADH + Acetyl-CoA + FADH2 + 3,6-dodecadienoylcoa  (mitochondrion)
   Genes: ACADVL and HADHA and HADHB
   Evidence: PMID 20195903, 20490924

212. isomerization(C12:2)m (FAOXC122m)
   3,6-dodecadienoylcoa -> 2,6-dodecadienoylcoa  (mitochondrion)
   Genes: ECI1
   Note: delta3-cis/trans-->delta2-trans-enoyl coA isomerase enzyme catalyzes this reaction in mitochondria.

213. fatty acid beta oxidation(C12:2-->C10:1)m (FAOXC122C101m)
   H2O + CoA + NAD+ + 2,6-dodecadienoylcoa -> H+ + NADH + Acetyl-CoA + 4-decenoylcoa  (mitochondrion)
   Genes: ECHS1 and HADH and ACAA2
   Evidence: PMID 20195903, 20490924
   Note: one cycle of beta oxidation occurs in mitochondria

214. fatty acid beta oxidation(C10:1-->C10:2)m (FAOXC101C102m)
   FAD + 4-decenoylcoa -> FADH2 + 2,4-decadienoylcoa  (mitochondrion)
   Genes: (ACOX1) or (ACADM)
   Evidence: PMID 15337167
   Note: acyl coA dehydrogenase enzyme catalyzes this reaction in  mitochondria.first step of beta oxidation

215. reduction(C10:2-->C10:1)m (FAOXC102C101m)
   H+ + NADPH + 2,4-decadienoylcoa -> NADP+ + 3-decenoylcoa  (mitochondrion)
   Genes: DECR1
   Evidence: PMID 7818482
   Note: 2,4-dienoyl coA reductase catalyzes this reaction in mitochondria.

216. Beta oxidation of long chain fatty acid (FAOXC2252053m), EC 4.2.1.74
   O2 + H2O + CoA + NAD+ + docosa-4,7,10,13,16-pentaenoyl coenzyme A -> H+ + NADH + Acetyl-CoA + Hydrogen peroxide + timnodonyl coenzyme A  (mitochondrion)
   Genes: (ACADS) or (ACADM)
   Note: _1 round beta ox - c22:5,n-3 -> c20:5, n-3 - final '3' in abbreviation indicates omega3 FA 4 step FAO lumped for 2 rounds  also includes EC 1.1.1.35, 1.1.1.211, 1.3.3.6, 4.2.1.17, 4.2.1.74 NJ

217. fatty acid beta oxidation(C22:5-->C22:6)m (FAOXC225C226m)
   FAD + docosa-4,7,10,13,16-pentaenoyl coenzyme A -> FADH2 + 2,4,7,10,13,16-docosahexenoylcoa  (mitochondrion)
   Genes: ACADVL
   Note: acyl coA dehydrogenase

218. fatty acid beta oxidation(C22:6-->C22:5)m (FAOXC226C225m)
   H+ + NADPH + 2,4,7,10,13,16-docosahexenoylcoa -> NADP+ + 3,7,10,13,16-docosapentenoylcoa  (mitochondrion)
   Genes: DECR1
   Evidence: PMID 7818482
   Note: 2,4-dienoyl coA reductase

219. isomerization(C22:5)m (FAOXC225m)
   3,7,10,13,16-docosapentenoylcoa -> 2,7,10,13,16-docosapentenoylcoa  (mitochondrion)
   Genes: ECI1
   Note: cis-delta3->trans-delta2 isomerase

220. fatty acid beta oxidation(C22:5-->C20:4)m (FAOXC225C204m)
   H2O + CoA + NAD+ + 2,7,10,13,16-docosapentenoylcoa -> H+ + NADH + Acetyl-CoA + 5,8,11,14-eicosatetraenoylcoa  (mitochondrion)
   Genes: HADHA and HADHB
   Evidence: PMID 20195903, 20490924

221. fatty acid beta oxidation(C20:4-->C18:4)m (FAOXC204C184m)
   H2O + CoA + NAD+ + FAD + 5,8,11,14-eicosatetraenoylcoa -> H+ + NADH + Acetyl-CoA + FADH2 + 3,6,9,12-octadecatetraenoylcoa  (mitochondrion)
   Genes: ACADVL and HADHA and HADHB
   Evidence: PMID 20195903, 20490924

222. isomerization of (C18:4)m (FAOXC184m)
   3,6,9,12-octadecatetraenoylcoa -> 2,6,9,12-octadecatetraenoylcoa  (mitochondrion)
   Genes: ECI1
   Note: cis-delta3->trans-delta2 isomerase

223. fatty acid beta oxidation (C18:4-->C16:3)m (FAOXC184C163m)
   H2O + CoA + NAD+ + 2,6,9,12-octadecatetraenoylcoa -> H+ + NADH + Acetyl-CoA + 4,7,10-hexadecatrienoylcoa  (mitochondrion)
   Genes: HADHA and HADHB
   Evidence: PMID 20195903, 20490924
   Note: beta oxidation

224. transport into the mitochondria (carnitine) (DLNLCGCRNt)
   dihomo-gamma-linolenyl carnitine [cytosol] -> dihomo-gamma-linolenyl carnitine [mitochondrion]
   Genes: SLC25A20

225. carnitine transferase (DLNLCGCPT2)
   CoA + dihomo-gamma-linolenyl carnitine -> L-Carnitine + dihomo-gamma-linolenyl coenzyme A  (mitochondrion)
   Genes: CPT2

226. Beta oxidation of fatty acid (FAOXC2031836m), EC 4.2.1.74
   H2O + CoA + NAD+ + FAD + dihomo-gamma-linolenyl coenzyme A -> H+ + NADH + Acetyl-CoA + FADH2 + gamma-linolenoyl-CoA(4-)  (mitochondrion)
   Genes: (ACADS) or (ACADM)
   Note: c20:3 -> c18:3 4 step FAO lumped also includes EC 1.1.1.35, 1.1.1.211, 1.3.3.6, 4.2.1.17, 4.2.1.74 NJ